One subsystem of EMBL GEMs Providencia alcalifaciens Dmel2, a genome-scale metabolic model of Providencia alcalifaciens Dmel2: 39 reactions and 45 genes.
The model file names no subsystems; reactions are grouped by the subsystem or pathway that their identifiers have in BiGG, VMH, KEGG or MetaCyc, so a group may be only a fragment of its pathway.

reaction | equation | compartment | EC | gene rule | PMID
Arsenate reductase | Arsenate + 2 Reduced glutathione -> Arsenite + Oxidized glutathione + H2O | cytosol | 1.20.4.1 | WP_006661603.1 | -
Chloride transport out via proton antiport (2:1) (periplasm) | H+ [cytosol] + 2 Chloride [periplasm] -> 2 Chloride [cytosol] + H+ [periplasm] | several | - | clcA | -
Cobalt (Co+2) ABC transporter (periplasm) | ATP [cytosol] + Co2+ [cytosol] + H2O [cytosol] -> ADP [cytosol] + H+ [cytosol] + Phosphate [cytosol] + Co2+ [periplasm] | several | - | WP_006662874.1 | -
Cuprous Oxidase (Cu+1) | 4 Cu+ + 4 H+ + O2 -> 4 Cu2+ + 2 H2O | periplasm | 1.16.3 | WP_006661050.1 | -
Copper transport in via permease (no H+) | Cu2+ [periplasm] -> Cu2+ [cytosol] | several | - | - | -
Copper (Cu+2) ABC transporter (periplasm) | ATP [cytosol] + Cu2+ [cytosol] + H2O [cytosol] -> ADP [cytosol] + H+ [cytosol] + Phosphate [cytosol] + Cu2+ [periplasm] | several | 3.6.3.4 | WP_006662874.1 | -
Cyanide sulfurtransferase (periplasmic) | Hydrogen cyanide + Thiosulfate -> H+ + Sulfite + Thiocyanate | periplasm | 2.8.1.1 | - | -
Iron (II) transport via ABC system (periplasm) | ATP [cytosol] + H2O [cytosol] + Fe2+ [periplasm] -> ADP [cytosol] + Fe2+ [cytosol] + H+ [cytosol] + Phosphate [cytosol] | several | - | CO695_RS15575 or WP_006663101.1 | -
Fe-enterobactin transport via ABC system (periplasm) | ATP [cytosol] + H2O [cytosol] + Fe-enterobactin [periplasm] -> ADP [cytosol] + Fe-enterobactin [cytosol] + H+ [cytosol] + Phosphate [cytosol] | several | 3.6.3.34 | - | -
Fe-enterobactin reduction (Fe(III)-unloading) | 2 Fe-enterobactin + Reduced riboflavin -> 2 Enterochelin + 2 Fe2+ + 2 H+ + Riboflavin | cytosol | - | - | -
Enterochelin transport (secretion periplasm) | Enterochelin [periplasm] + H+ [periplasm] -> H+ [cytosol] + Enterochelin [extracellular space] | several | - | tolC or WP_006663096.1 | -
Ferroxidase | 4 Fe2+ + 4 H+ + O2 -> 4 Fe3+ + 2 H2O | periplasm | 1.16.3.1 | WP_006661050.1 | -
Iron (III) transport via ABC system (periplasm to cytoplasm) | ATP [cytosol] + H2O [cytosol] + Fe3+ [periplasm] -> ADP [cytosol] + Fe3+ [cytosol] + H+ [cytosol] + Phosphate [cytosol] | several | 3.6.3.30 | CO695_RS02865 and WP_006661105.1 and CO695_RS09610 | -
Ferrioxamine Fe III reduction and offloading | Reduced riboflavin + 2 Ferrioxamine-B-fe -> 2 Fe2+ + 2 H+ + Riboflavin + 2 Ferrioxamine-B | cytosol | - | - | -
Mercury (Hg+2) ABC transporter (periplasm) | ATP [cytosol] + H2O [cytosol] + Hg2+ [cytosol] -> ADP [cytosol] + H+ [cytosol] + Phosphate [cytosol] + Hg2+ [periplasm] | several | - | WP_006662874.1 | -
Magnesium (Mg+2) ABC transporter (ubtake, periplasm) | ATP [cytosol] + H2O [cytosol] + Magnesium [periplasm] -> ADP [cytosol] + H+ [cytosol] + Magnesium [cytosol] + Phosphate [cytosol] | several | 3.6.3.2 | WP_006658914.1 or WP_006662067.1 or CO695_RS16825 | -
Molybdate transport via ABC system (periplasm) | ATP [cytosol] + H2O [cytosol] + Molybdate [periplasm] -> ADP [cytosol] + H+ [cytosol] + Molybdate [cytosol] + Phosphate [cytosol] | several | 3.6.3.29 | (cysT and WP_006661314.1 and WP_006661315.1) or (modB and modA and WP_006662295.1) or (cysT and WP_006661313.1 and WP_006661314.1 and WP_006661315.1) or (cysT and WP_006661314.1 and WP_006661315.1 and WP_036973060.1) | -
Nitrious oxide transport (diffusion) | Nitrous oxide [periplasm] <-> Nitrous oxide [cytosol] | several | - | none (spontaneous) | -
Sodium proton antiporter (H:NA is 1.5) (periplasm) | 2 Sodium [cytosol] + 3 H+ [periplasm] -> 3 H+ [cytosol] + 2 Sodium [periplasm] | several | - | WP_006661649.1 | -
Sodium proton antiporter (H:NA is 2) (periplasm) | Sodium [cytosol] + 2 H+ [periplasm] -> 2 H+ [cytosol] + Sodium [periplasm] | several | - | nhaA | -
Sodium transport out via proton antiport (cytoplasm to periplasm) | Sodium [cytosol] + H+ [periplasm] -> H+ [cytosol] + Sodium [periplasm] | several | - | WP_006661417.1 or WP_006661937.1 or WP_006663189.1 | -
Ammonia reversible transport (periplasm) | Ammonium [periplasm] <-> Ammonium [cytosol] | several | - | amtB (can also be spontaneous) | -
Nitrite transport in via proton symport, reversible (periplasm) | H+ [periplasm] + Nitrite [periplasm] <-> H+ [cytosol] + Nitrite [cytosol] | several | - | - | -
NO transport (diffusion) | Nitric oxide [periplasm] <-> Nitric oxide [cytosol] | several | - | none (spontaneous) | -
O2 transport via diffusion (periplasm) | O2 [periplasm] <-> O2 [cytosol] | several | - | none (spontaneous) | -
Phosphate reversible transport via symport (periplasm) | H+ [periplasm] + Phosphate [periplasm] <-> H+ [cytosol] + Phosphate [cytosol] | several | - | pitA | -
Phosphate transport via ABC system (uptake, periplasm) | ATP [cytosol] + H2O [cytosol] + Phosphate [periplasm] -> ADP [cytosol] + H+ [cytosol] + 2 Phosphate [cytosol] | several | 3.6.3.27 | pstB and pstA and pstC and WP_006663096.1 | -
Sulfate transport in via proton symport (periplasm to cytoplasm) | H+ [periplasm] + Sulfate [periplasm] -> H+ [cytosol] + Sulfate [cytosol] | several | - | dauA | -
Sulfate transport via ABC system (periplasm) | ATP [cytosol] + H2O [cytosol] + Sulfate [periplasm] -> ADP [cytosol] + H+ [cytosol] + Phosphate [cytosol] + Sulfate [cytosol] | several | 3.6.3.25 | (cysT and WP_006661314.1 and WP_006661315.1) or (modB and modA and WP_006662295.1) or (cysT and WP_006661313.1 and WP_006661314.1 and WP_006661315.1) or (cysT and WP_006661314.1 and WP_006661315.1 and WP_036973060.1) | -
Thiosulfate transport via ABC system (periplasm) | ATP [cytosol] + H2O [cytosol] + Thiosulfate [periplasm] -> ADP [cytosol] + H+ [cytosol] + Phosphate [cytosol] + Thiosulfate [cytosol] | several | 3.6.3.25 | (cysT and WP_006661314.1 and WP_006661315.1) or (cysT and WP_006661313.1 and WP_006661314.1 and WP_006661315.1) or (cysT and WP_006661314.1 and WP_006661315.1 and WP_036973060.1) | -
Cadmium (Cd+2) ABC transporter (periplasm) | ATP [cytosol] + Cadmium [cytosol] + H2O [cytosol] -> ADP [cytosol] + H+ [cytosol] + Phosphate [cytosol] + Cadmium [periplasm] | several | 3.6.3.46 | WP_006662874.1 | -
Cadmium (+2) transport in via permease (no H+) | Cadmium [periplasm] -> Cadmium [cytosol] | several | - | - | -
Potassium ABC transporter (periplasm) | ATP [cytosol] + H2O [cytosol] + Potassium [periplasm] -> ADP [cytosol] + H+ [cytosol] + Potassium [cytosol] + Phosphate [cytosol] | several | 3.6.3.12 | WP_006662308.1 and WP_006662309.1 and WP_006662310.1 | -
Potassium transport out via proton antiport (periplasm) | Potassium [cytosol] + H+ [periplasm] -> H+ [cytosol] + Potassium [periplasm] | several | - | kefB or WP_006661084.1 or WP_006661417.1 or WP_006661937.1 or WP_006663189.1 | -
Potassium transport in via proton symport (periplasm) | H+ [periplasm] + Potassium [periplasm] -> H+ [cytosol] + Potassium [cytosol] | several | - | trkA or CO695_RS00715 or (trkA and sapD) or (trkA and WP_006663278.1) or (trkA and sapD and WP_006663278.1) | -
Nickle (Ni+2) ABC transporter (periplasm) | ATP [cytosol] + H2O [cytosol] + Nickel [cytosol] -> ADP [cytosol] + H+ [cytosol] + Phosphate [cytosol] + Nickel [periplasm] | several | 3.6.3.24 | WP_006662874.1 | -
Nickel transport via ABC system (uptake, periplasm) | ATP [cytosol] + H2O [cytosol] + Nickel [periplasm] -> ADP [cytosol] + H+ [cytosol] + Nickel [cytosol] + Phosphate [cytosol] | several | 3.6.3.24 | WP_006662067.1 | -
Zinc (Zn+2) ABC transporter, efflux (periplasm) | ATP [cytosol] + H2O [cytosol] + Zinc [cytosol] -> ADP [cytosol] + H+ [cytosol] + Phosphate [cytosol] + Zinc [periplasm] | several | 3.6.3.5 | WP_006662874.1 | -
Zinc (Zn+2) transport via ABC system (periplasm) | ATP [cytosol] + H2O [cytosol] + Zinc [periplasm] -> ADP [cytosol] + H+ [cytosol] + Phosphate [cytosol] + Zinc [cytosol] | several | 3.6.3.5 | znuB and WP_006661835.1 and WP_006661836.1 | -

Genes: WP_006661603.1, WP_006662874.1, clcA, WP_006661050.1, CO695_RS15575, WP_006663101.1, CO695_RS02865, WP_006661105.1, CO695_RS09610, tolC, WP_006663096.1, WP_006662308.1, WP_006662309.1, WP_006662310.1, trkA, CO695_RS00715, sapD, WP_006663278.1, kefB, WP_006661084.1, WP_006661417.1, WP_006661937.1, WP_006663189.1, WP_006658914.1, WP_006662067.1, CO695_RS16825, cysT, WP_006661314.1, WP_006661315.1, modB, modA, WP_006662295.1, WP_006661313.1, WP_036973060.1, WP_006661649.1, nhaA, amtB, pitA, pstB, pstA, pstC, dauA, znuB, WP_006661835.1, WP_006661836.1

Subsystem: Inorganic Ion Transport and Metabolism